Biosynthesis of secondary metabolites - Breviolum minutum Mf 1.05b.01 (Symbiodinium minutum Mf 1.05b.01) (part 1 of 3)
KEGG pathway smin01110
Organism: Breviolum minutum Mf 1.05b.01 (Symbiodinium minutum Mf 1.05b.01) (Eukaryotes > Eukaryota > Sar > Alveolata)
Derived from the reference map by orthology, which does not show that the pathway is active here.
Class: Pathway map

## Heme biosynthesis, plants and bacteria, glutamate => heme (module M00121, partly present)
Step 1: L-Glutamate <=> L-Glutamyl-tRNA(Glu). tRNA(Glu) + L-Glutamate + ATP <=> L-Glutamyl-tRNA(Glu) + Diphosphate + AMP (R05578, EC 6.1.1.17). Catalysed by glutamyl-tRNA synthetase: symbB.v1.2.008594.t1 (v1.2.008594.t1), symbB.v1.2.024338.t1 (v1.2.024338.t1).
Step 2: L-Glutamyl-tRNA(Glu) <=> (S)-4-Amino-5-oxopentanoate. L-Glutamyl-tRNA(Glu) + NADPH + H+ <=> (S)-4-Amino-5-oxopentanoate + tRNA(Glu) + NADP+ (R04109, EC 1.2.1.70). Catalysed by glutamyl-tRNA reductase: symbB.v1.2.005119.t1 (v1.2.005119.t1), symbB.v1.2.005119.t2 (v1.2.005119.t2), symbB.v1.2.005119.t3 (v1.2.005119.t3), symbB.v1.2.026640.t1 (v1.2.026640.t1).
Step 3: (S)-4-Amino-5-oxopentanoate <=> 5-Aminolevulinate. 5-Aminolevulinate <=> (S)-4-Amino-5-oxopentanoate (R02272, EC 5.4.3.8). Catalysed by glutamate-1-semialdehyde 2,1-aminomutase: symbB.v1.2.039070.t1 (v1.2.039070.t1).
Step 4: 5-Aminolevulinate <=> Porphobilinogen. 2 5-Aminolevulinate <=> Porphobilinogen + 2 H2O (R00036, EC 4.2.1.24). Catalysed by porphobilinogen synthase: symbB.v1.2.017225.t1 (v1.2.017225.t1).
Step 5: Porphobilinogen <=> Hydroxymethylbilane. 4 Porphobilinogen + H2O <=> Hydroxymethylbilane + 4 Ammonia (R00084, EC 2.5.1.61). Catalysed by hydroxymethylbilane synthase: symbB.v1.2.013126.t1 (v1.2.013126.t1).
Step 6: Hydroxymethylbilane <=> Uroporphyrinogen III. Hydroxymethylbilane <=> Uroporphyrinogen III + H2O (R03165, EC 4.2.1.75). Catalysed by uroporphyrinogen-III synthase: symbB.v1.2.004923.t1 (v1.2.004923.t1).
Step 7: Uroporphyrinogen III <=> Coproporphyrinogen III. Uroporphyrinogen III <=> Coproporphyrinogen III + 4 CO2 (R03197, EC 4.1.1.37). Catalysed by uroporphyrinogen decarboxylase: symbB.v1.2.031223.t1 (v1.2.031223.t1).
Step 8: Coproporphyrinogen III <=> Protoporphyrinogen IX. Coproporphyrinogen III + Oxygen <=> Protoporphyrinogen IX + 2 CO2 + 2 H2O (R03220, EC 1.3.3.3). Catalysed by coproporphyrinogen III oxidase: symbB.v1.2.028352.t1 (v1.2.028352.t1), symbB.v1.2.038716.t1 (v1.2.038716.t1).
Step 9: Protoporphyrinogen IX <=> Protoporphyrin. Protoporphyrinogen IX + 3 Oxygen <=> Protoporphyrin + 3 Hydrogen peroxide (R03222, EC 1.3.3.4). Catalysed by protoporphyrinogen/coproporphyrinogen III oxidase: symbB.v1.2.024032.t1 (v1.2.024032.t1), symbB.v1.2.024537.t1 (v1.2.024537.t1), symbB.v1.2.024537.t2 (v1.2.024537.t2).
Step 10: Protoporphyrin <=> Heme. Reaction R00310. No gene is listed for this step.

## Valine/isoleucine biosynthesis, pyruvate => valine / 2-oxobutanoate => isoleucine (module M00019, partly present)
Step 1: Pyruvate <=> (S)-2-Acetolactate. (S)-2-Acetolactate + CO2 <=> 2 Pyruvate (R00226, EC 2.2.1.6). Catalysed by acetolactate synthase I/II/III large subunit: symbB.v1.2.032800.t1 (v1.2.032800.t1).
Step 2: (S)-2-Acetolactate <=> 3-Hydroxy-3-methyl-2-oxobutanoic acid. Reaction R05071. No gene is listed for this step.
Step 3: 3-Hydroxy-3-methyl-2-oxobutanoic acid <=> (R)-2,3-Dihydroxy-3-methylbutanoate. Reaction R04440. No gene is listed for this step.
Step 4: (R)-2,3-Dihydroxy-3-methylbutanoate <=> 3-Methyl-2-oxobutanoic acid. (R)-2,3-Dihydroxy-3-methylbutanoate <=> 3-Methyl-2-oxobutanoic acid + H2O (R04441, EC 4.2.1.9). Catalysed by dihydroxy-acid dehydratase: symbB.v1.2.004819.t1 (v1.2.004819.t1), symbB.v1.2.025894.t1 (v1.2.025894.t1).
Step 5: 3-Methyl-2-oxobutanoic acid <=> L-Valine. L-Valine + 2-Oxoglutarate <=> 3-Methyl-2-oxobutanoic acid + L-Glutamate (R01214, EC 2.6.1.42). Catalysed by branched-chain amino acid aminotransferase: symbB.v1.2.005061.t1 (v1.2.005061.t1), symbB.v1.2.008358.t1 (v1.2.008358.t1), symbB.v1.2.008358.t2 (v1.2.008358.t2).
Step 6: New starting compound: 2-Oxobutanoate <=> (S)-2-Aceto-2-hydroxybutanoate. Pyruvate + 2-Oxobutanoate <=> (S)-2-Aceto-2-hydroxybutanoate + CO2 (R08648, EC 2.2.1.6). Catalysed by acetolactate synthase I/II/III large subunit: symbB.v1.2.032800.t1.
Step 7: (S)-2-Aceto-2-hydroxybutanoate <=> (R)-3-Hydroxy-3-methyl-2-oxopentanoate. Reaction R05069. No gene is listed for this step.
Step 8: (R)-3-Hydroxy-3-methyl-2-oxopentanoate <=> (R)-2,3-Dihydroxy-3-methylpentanoate. Reaction R05068. No gene is listed for this step.
Step 9: (R)-2,3-Dihydroxy-3-methylpentanoate <=> (S)-3-Methyl-2-oxopentanoic acid. (R)-2,3-Dihydroxy-3-methylpentanoate <=> (S)-3-Methyl-2-oxopentanoic acid + H2O (R05070, EC 4.2.1.9). Catalysed by dihydroxy-acid dehydratase: symbB.v1.2.004819.t1, symbB.v1.2.025894.t1.
Step 10: (S)-3-Methyl-2-oxopentanoic acid <=> L-Isoleucine. L-Isoleucine + 2-Oxoglutarate <=> (S)-3-Methyl-2-oxopentanoic acid + L-Glutamate (R02199, EC 2.6.1.42). Catalysed by branched-chain amino acid aminotransferase: symbB.v1.2.005061.t1, symbB.v1.2.008358.t1, symbB.v1.2.008358.t2.

## C5 isoprenoid biosynthesis, non-mevalonate pathway (module M00096, partly present)
Step 1: D-Glyceraldehyde 3-phosphate + Pyruvate <=> 1-Deoxy-D-xylulose 5-phosphate. Pyruvate + D-Glyceraldehyde 3-phosphate <=> 1-Deoxy-D-xylulose 5-phosphate + CO2 (R05636, EC 2.2.1.7). Catalysed by 1-deoxy-D-xylulose-5-phosphate synthase: symbB.v1.2.023020.t1 (v1.2.023020.t1).
Step 2: 1-Deoxy-D-xylulose 5-phosphate <=> 2-C-Methyl-D-erythritol 4-phosphate. 2-C-Methyl-D-erythritol 4-phosphate + NADP+ <=> 1-Deoxy-D-xylulose 5-phosphate + NADPH + H+ (R05688, EC 1.1.1.267). Catalysed by 1-deoxy-D-xylulose-5-phosphate reductoisomerase: symbB.v1.2.019065.t1 (v1.2.019065.t1).
Step 3: 2-C-Methyl-D-erythritol 4-phosphate <=> 4-(Cytidine 5'-diphospho)-2-C-methyl-D-erythritol. 2-C-Methyl-D-erythritol 4-phosphate + CTP <=> 4-(Cytidine 5'-diphospho)-2-C-methyl-D-erythritol + Diphosphate (R05633, EC 2.7.7.60). Catalysed by 2-C-methyl-D-erythritol 4-phosphate cytidylyltransferase: symbB.v1.2.028096.t1 (v1.2.028096.t1).
Step 4: 4-(Cytidine 5'-diphospho)-2-C-methyl-D-erythritol <=> 2-Phospho-4-(cytidine 5'-diphospho)-2-C-methyl-D-erythritol. 4-(Cytidine 5'-diphospho)-2-C-methyl-D-erythritol + ATP <=> 2-Phospho-4-(cytidine 5'-diphospho)-2-C-methyl-D-erythritol + ADP (R05634, EC 2.7.1.148). Catalysed by 4-diphosphocytidyl-2-C-methyl-D-erythritol kinase: symbB.v1.2.000957.t1 (v1.2.000957.t1).
Step 5: 2-Phospho-4-(cytidine 5'-diphospho)-2-C-methyl-D-erythritol <=> 2-C-Methyl-D-erythritol 2,4-cyclodiphosphate. Reaction R05637. No gene is listed for this step.
Step 6: 2-C-Methyl-D-erythritol 2,4-cyclodiphosphate <=> 1-Hydroxy-2-methyl-2-butenyl 4-diphosphate. 2-C-Methyl-D-erythritol 2,4-cyclodiphosphate + 2 Reduced ferredoxin <=> 1-Hydroxy-2-methyl-2-butenyl 4-diphosphate + H2O + 2 Oxidized ferredoxin (R08689, EC 1.17.7.1). Catalysed by (E)-4-hydroxy-3-methylbut-2-enyl-diphosphate synthase: symbB.v1.2.024904.t1 (v1.2.024904.t1). Alternatively: 1-Hydroxy-2-methyl-2-butenyl 4-diphosphate + H2O + Oxidized flavodoxin <=> 2-C-Methyl-D-erythritol 2,4-cyclodiphosphate + Reduced flavodoxin (R10859, EC 1.17.7.3). Catalysed by (E)-4-hydroxy-3-methylbut-2-enyl-diphosphate synthase: symbB.v1.2.024904.t1.
Step 7: 1-Hydroxy-2-methyl-2-butenyl 4-diphosphate <=> Isopentenyl diphosphate. Reaction R05884. No gene is listed for this step.
Step 8: Isopentenyl diphosphate <=> Dimethylallyl diphosphate. Reaction R01123. No gene is listed for this step.

## Lysine biosynthesis, DAP aminotransferase pathway, aspartate => lysine (module M00527, partly present)
Step 1: L-Aspartate <=> 4-Phospho-L-aspartate. ATP + L-Aspartate <=> ADP + 4-Phospho-L-aspartate (R00480, EC 2.7.2.4). Catalysed by aspartate kinase: symbB.v1.2.017803.t1 (v1.2.017803.t1); bifunctional aspartokinase / homoserine dehydrogenase 1: symbB.v1.2.003412.t1 (v1.2.003412.t1), symbB.v1.2.003791.t1 (v1.2.003791.t1), symbB.v1.2.024647.t1 (v1.2.024647.t1).
Step 2: 4-Phospho-L-aspartate <=> L-Aspartate 4-semialdehyde. L-Aspartate 4-semialdehyde + Orthophosphate + NADP+ <=> 4-Phospho-L-aspartate + NADPH + H+ (R02291, EC 1.2.1.11). Catalysed by aspartate-semialdehyde dehydrogenase: symbB.v1.2.028775.t1 (v1.2.028775.t1).
Step 3: L-Aspartate 4-semialdehyde <=> (2S,4S)-4-Hydroxy-2,3,4,5-tetrahydrodipicolinate. L-Aspartate 4-semialdehyde + Pyruvate <=> (2S,4S)-4-Hydroxy-2,3,4,5-tetrahydrodipicolinate + H2O (R10147, EC 4.3.3.7). Catalysed by 4-hydroxy-tetrahydrodipicolinate synthase: symbB.v1.2.006479.t1 (v1.2.006479.t1).
Step 4: (2S,4S)-4-Hydroxy-2,3,4,5-tetrahydrodipicolinate <=> 2,3,4,5-Tetrahydrodipicolinate. 2,3,4,5-Tetrahydrodipicolinate + NAD+ + H2O <=> (2S,4S)-4-Hydroxy-2,3,4,5-tetrahydrodipicolinate + NADH + H+ (R04198, EC 1.17.1.8). Catalysed by 4-hydroxy-tetrahydrodipicolinate reductase: symbB.v1.2.017862.t1 (v1.2.017862.t1). Alternatively: 2,3,4,5-Tetrahydrodipicolinate + NADP+ + H2O <=> (2S,4S)-4-Hydroxy-2,3,4,5-tetrahydrodipicolinate + NADPH + H+ (R04199, EC 1.17.1.8). Catalysed by 4-hydroxy-tetrahydrodipicolinate reductase: symbB.v1.2.017862.t1.
Step 5: 2,3,4,5-Tetrahydrodipicolinate <=> LL-2,6-Diaminoheptanedioate. Reaction R07613. No gene is listed for this step.
Step 6: LL-2,6-Diaminoheptanedioate <=> meso-2,6-Diaminoheptanedioate. Reaction R02735. No gene is listed for this step.
Step 7: meso-2,6-Diaminoheptanedioate <=> L-Lysine. Reaction R00451. No gene is listed for this step.

## Tryptophan biosynthesis, chorismate => tryptophan (module M00023, partly present)
Step 1: Chorismate <=> Anthranilate. Chorismate + Ammonia <=> Anthranilate + Pyruvate + H2O (R00985, EC 4.1.3.27). Catalysed by anthranilate synthase / indole-3-glycerol phosphate synthase / phosphoribosylanthranilate isomerase: symbB.v1.2.022171.t1 (v1.2.022171.t1). Alternatively: Chorismate + L-Glutamine <=> Anthranilate + Pyruvate + L-Glutamate (R00986, EC 4.1.3.27). Catalysed by anthranilate synthase / indole-3-glycerol phosphate synthase / phosphoribosylanthranilate isomerase: symbB.v1.2.022171.t1.
Step 2: Anthranilate <=> N-(5-Phospho-D-ribosyl)anthranilate. Reaction R01073. No gene is listed for this step.
Step 3: N-(5-Phospho-D-ribosyl)anthranilate <=> 1-(2-Carboxyphenylamino)-1-deoxy-D-ribulose 5-phosphate (R03509, EC 5.3.1.24). Catalysed by anthranilate synthase / indole-3-glycerol phosphate synthase / phosphoribosylanthranilate isomerase: symbB.v1.2.022171.t1.
Step 4: 1-(2-Carboxyphenylamino)-1-deoxy-D-ribulose 5-phosphate <=> Indoleglycerol phosphate. 1-(2-Carboxyphenylamino)-1-deoxy-D-ribulose 5-phosphate <=> Indoleglycerol phosphate + CO2 + H2O (R03508, EC 4.1.1.48). Catalysed by anthranilate synthase / indole-3-glycerol phosphate synthase / phosphoribosylanthranilate isomerase: symbB.v1.2.022171.t1.
Step 5: Indoleglycerol phosphate <=> L-Tryptophan. L-Serine + Indoleglycerol phosphate <=> L-Tryptophan + D-Glyceraldehyde 3-phosphate + H2O (R02722, EC 4.2.1.20). Catalysed by tryptophan synthase: symbB.v1.2.000731.t1 (v1.2.000731.t1).

## Threonine biosynthesis, aspartate => homoserine => threonine (module M00018, partly present)
Step 1: L-Aspartate <=> 4-Phospho-L-aspartate. Reaction R00480 (symbB.v1.2.017803.t1, symbB.v1.2.003412.t1, symbB.v1.2.003791.t1, symbB.v1.2.024647.t1), as in step 1 of module M00527.
Step 2: 4-Phospho-L-aspartate <=> L-Aspartate 4-semialdehyde. Reaction R02291 (symbB.v1.2.028775.t1), as in step 2 of module M00527.
Step 3: L-Aspartate 4-semialdehyde <=> L-Homoserine. L-Homoserine + NAD+ <=> L-Aspartate 4-semialdehyde + NADH + H+ (R01773, EC 1.1.1.3). Catalysed by bifunctional aspartokinase / homoserine dehydrogenase 1: symbB.v1.2.003412.t1, symbB.v1.2.003791.t1, symbB.v1.2.024647.t1. Alternatively: L-Homoserine + NADP+ <=> L-Aspartate 4-semialdehyde + NADPH + H+ (R01775, EC 1.1.1.3). Catalysed by bifunctional aspartokinase / homoserine dehydrogenase 1: symbB.v1.2.003412.t1, symbB.v1.2.003791.t1, symbB.v1.2.024647.t1.
Step 4: L-Homoserine <=> O-Phospho-L-homoserine. Reaction R01771. No gene is listed for this step.
Step 5: O-Phospho-L-homoserine <=> L-Threonine. O-Phospho-L-homoserine + H2O <=> L-Threonine + Orthophosphate (R01466, EC 4.2.3.1). Catalysed by threonine synthase: symbB.v1.2.001537.t1 (v1.2.001537.t1).

## Glyoxylate cycle (module M00012, partly present)
Step 1: Acetyl-CoA + Oxaloacetate <=> Citrate. Citrate + CoA <=> Acetyl-CoA + H2O + Oxaloacetate (R00351, EC 2.3.3.1). Catalysed by citrate synthase: symbB.v1.2.015872.t1 (v1.2.015872.t1), symbB.v1.2.015872.t2 (v1.2.015872.t2), symbB.v1.2.022530.t1 (v1.2.022530.t1).
Step 2: Citrate <=> cis-Aconitate. Reaction R01325. No gene is listed for this step.
Step 3: cis-Aconitate <=> Isocitrate. Reaction R01900. No gene is listed for this step.
Step 4: Isocitrate <=> Glyoxylate. Isocitrate <=> Succinate + Glyoxylate (R00479, EC 4.1.3.1). Catalysed by isocitrate/methylisocitrate lyase: symbB.v1.2.006557.t1 (v1.2.006557.t1), symbB.v1.2.006559.t1 (v1.2.006559.t1), symbB.v1.2.007597.t1 (v1.2.007597.t1), symbB.v1.2.007597.t2 (v1.2.007597.t2), symbB.v1.2.007597.t3 (v1.2.007597.t3), symbB.v1.2.028885.t1 (v1.2.028885.t1), symbB.v1.2.028885.t2 (v1.2.028885.t2).
Step 5: Acetyl-CoA + Glyoxylate => (S)-Malate. Reaction R00472 or R00473 then R10612. No gene is listed for this step.
Step 6: (S)-Malate <=> Oxaloacetate. (S)-Malate + NAD+ <=> Oxaloacetate + NADH + H+ (R00342, EC 1.1.1.37). Catalysed by malate dehydrogenase: symbB.v1.2.016412.t1 (v1.2.016412.t1), symbB.v1.2.017877.t2 (v1.2.017877.t2), symbB.v1.2.023331.t1 (v1.2.023331.t1), symbB.v1.2.023511.t1 (v1.2.023511.t1), symbB.v1.2.028119.t1 (v1.2.028119.t1).

## Trehalose biosynthesis, D-glucose-1P => trehalose (module M00565, partly present)
Step 1: D-Glucose 1-phosphate <=> ADP-glucose. Reaction R00948. No gene is listed for this step.
Step 2: ADP-glucose <=> Amylose. ADP-glucose + Amylose <=> ADP + Amylose (R02421, EC 2.4.1.21). Catalysed by starch synthase: symbB.v1.2.010391.t1 (v1.2.010391.t1), symbB.v1.2.021947.t1 (v1.2.021947.t1), symbB.v1.2.023942.t1 (v1.2.023942.t1), symbB.v1.2.031457.t1 (v1.2.031457.t1), symbB.v1.2.035683.t1 (v1.2.035683.t1), symbB.v1.2.040098.t1 (v1.2.040098.t1).
Step 3: Amylose <=> Starch (R02110, EC 2.4.1.18). Catalysed by 1,4-alpha-glucan branching enzyme: symbB.v1.2.001412.t1 (v1.2.001412.t1), symbB.v1.2.006719.t1 (v1.2.006719.t1), symbB.v1.2.010885.t1 (v1.2.010885.t1), symbB.v1.2.010885.t2 (v1.2.010885.t2), symbB.v1.2.010885.t3 (v1.2.010885.t3), symbB.v1.2.019425.t1 (v1.2.019425.t1), symbB.v1.2.021950.t1 (v1.2.021950.t1), symbB.v1.2.032757.t1 (v1.2.032757.t1).
Step 4: Starch <=> Maltodextrin. Starch + n H2O <=> (n+1) Maltodextrin (R11261, EC 3.2.1.68). Catalysed by isoamylase: symbB.v1.2.031381.t1 (v1.2.031381.t1).
Step 5: Maltodextrin <=> 1-alpha-D-[(1->4)-alpha-D-Glucosyl](n-1)-alpha-D-glucopyranoside. Reaction R01824. No gene is listed for this step.
Step 6: 1-alpha-D-[(1->4)-alpha-D-Glucosyl](n-1)-alpha-D-glucopyranoside <=> alpha,alpha-Trehalose. Reaction R11256. No gene is listed for this step.

## Phenylalanine biosynthesis, chorismate => phenylpyruvate => phenylalanine (module M00024, partly present)
Step 1: Chorismate <=> Prephenate (R01715, EC 5.4.99.5). Catalysed by chorismate mutase: symbB.v1.2.005849.t1 (v1.2.005849.t1).
Step 2: Prephenate <=> Phenylpyruvate. Reaction R01373. No gene is listed for this step.
Step 3: Phenylpyruvate <=> L-Phenylalanine. L-Phenylalanine + 2-Oxoglutarate <=> Phenylpyruvate + L-Glutamate (R00694, EC 2.6.1.5, 2.6.1.57). Catalysed by tyrosine aminotransferase: symbB.v1.2.017044.t1 (v1.2.017044.t1); aromatic amino acid aminotransferase I / 2-aminoadipate transaminase: symbB.v1.2.016220.t1 (v1.2.016220.t1).

## Further reactions
Cycloartenol <=> 24-Methylidenecycloartanol. Cycloartenol + S-Adenosyl-L-methionine <=> 24-Methylidenecycloartanol + S-Adenosyl-L-homocysteine (R07481, EC 2.1.1.41). Catalysed by sterol 24-C-methyltransferase: symbB.v1.2.010320.t1 (v1.2.010320.t1), symbB.v1.2.040208.t1 (v1.2.040208.t1).
Obtusifoliol <=> 4alpha-Methyl-5alpha-ergosta-8,14,24(28)-trien-3beta-ol. Obtusifoliol + 3 [Reduced NADPH---hemoprotein reductase] + 3 Oxygen <=> 4alpha-Methyl-5alpha-ergosta-8,14,24(28)-trien-3beta-ol + Formate + 3 [Oxidized NADPH---hemoprotein reductase] + 4 H2O (R05731, EC 1.14.14.154). Catalysed by sterol 14alpha-demethylase: symbB.v1.2.021020.t1 (v1.2.021020.t1).
Delta7-Avenasterol <=> 5-Dehydroavenasterol. Delta7-Avenasterol + 2 Ferrocytochrome b5 + Oxygen + 2 H+ <=> 5-Dehydroavenasterol + 2 Ferricytochrome b5 + 2 H2O (R07486, EC 1.14.19.20). Catalysed by Delta7-sterol 5-desaturase: symbB.v1.2.034753.t1 (v1.2.034753.t1), symbB.v1.2.037901.t1 (v1.2.037901.t1).
Episterol <=> 5-Dehydroepisterol. Episterol + 2 Ferrocytochrome b5 + Oxygen + 2 H+ <=> 5-Dehydroepisterol + 2 Ferricytochrome b5 + 2 H2O (R07491, EC 1.14.19.20). Catalysed by Delta7-sterol 5-desaturase: symbB.v1.2.034753.t1, symbB.v1.2.037901.t1.
trans,trans-Farnesyl diphosphate <=> Presqualene diphosphate. 2 trans,trans-Farnesyl diphosphate <=> Diphosphate + Presqualene diphosphate (R00702, EC 2.5.1.21). Catalysed by farnesyl-diphosphate farnesyltransferase: symbB.v1.2.017867.t1 (v1.2.017867.t1).
Presqualene diphosphate <=> Squalene. Presqualene diphosphate + NADPH + H+ <=> Diphosphate + Squalene + NADP+ (R02872, EC 2.5.1.21). Catalysed by farnesyl-diphosphate farnesyltransferase: symbB.v1.2.017867.t1.
Lanosterol <=> 4,4-Dimethyl-5alpha-cholesta-8,14,24-trien-3beta-ol. Lanosterol + 3 [Reduced NADPH---hemoprotein reductase] + 3 Oxygen <=> 4,4-Dimethyl-5alpha-cholesta-8,14,24-trien-3beta-ol + Formate + 3 [Oxidized NADPH---hemoprotein reductase] + 4 H2O (R05640, EC 1.14.14.154). Catalysed by sterol 14alpha-demethylase: symbB.v1.2.021020.t1.
Zymosterol <=> Fecosterol. S-Adenosyl-L-methionine + Zymosterol <=> S-Adenosyl-L-homocysteine + Fecosterol (R04427, EC 2.1.1.41). Catalysed by sterol 24-C-methyltransferase: symbB.v1.2.010320.t1, symbB.v1.2.040208.t1.
OPC8-CoA <=> trans-2-Enoyl-OPC8-CoA. OPC8-CoA + FAD <=> trans-2-Enoyl-OPC8-CoA + FADH2 (R07888, EC 1.3.3.6). Catalysed by acyl-CoA oxidase: symbB.v1.2.019398.t1 (v1.2.019398.t1), symbB.v1.2.034764.t1 (v1.2.034764.t1), symbB.v1.2.034764.t2 (v1.2.034764.t2).
3-Oxo-OPC8-CoA <=> OPC6-CoA. OPC6-CoA + Acetyl-CoA <=> CoA + 3-Oxo-OPC8-CoA (R07891, EC 2.3.1.16). Catalysed by acetyl-CoA acyltransferase 1: symbB.v1.2.036595.t1 (v1.2.036595.t1), symbB.v1.2.036596.t1 (v1.2.036596.t1), symbB.v1.2.036597.t1 (v1.2.036597.t1).
OPC6-CoA <=> trans-2-Enoyl-OPC6-CoA. OPC6-CoA + FAD <=> trans-2-Enoyl-OPC6-CoA + FADH2 (R07892, EC 1.3.3.6). Catalysed by acyl-CoA oxidase: symbB.v1.2.019398.t1, symbB.v1.2.034764.t1, symbB.v1.2.034764.t2.
3-Oxo-OPC6-CoA <=> OPC4-CoA. OPC4-CoA + Acetyl-CoA <=> CoA + 3-Oxo-OPC6-CoA (R07895, EC 2.3.1.16). Catalysed by acetyl-CoA acyltransferase 1: symbB.v1.2.036595.t1, symbB.v1.2.036596.t1, symbB.v1.2.036597.t1.
OPC4-CoA <=> trans-2-Enoyl-OPC4-CoA. OPC4-CoA + FAD <=> trans-2-Enoyl-OPC4-CoA + FADH2 (R07896, EC 1.3.3.6). Catalysed by acyl-CoA oxidase: symbB.v1.2.019398.t1, symbB.v1.2.034764.t1, symbB.v1.2.034764.t2.
3-Oxo-OPC4-CoA <=> (+)-7-Isojasmonic acid CoA. (+)-7-Isojasmonic acid CoA + Acetyl-CoA <=> CoA + 3-Oxo-OPC4-CoA (R07899, EC 2.3.1.16). Catalysed by acetyl-CoA acyltransferase 1: symbB.v1.2.036595.t1, symbB.v1.2.036596.t1, symbB.v1.2.036597.t1.
Phytyl diphosphate + Homogentisate <=> 2-Methyl-6-phytylquinol. Phytyl diphosphate + Homogentisate <=> 2-Methyl-6-phytylquinol + Diphosphate + CO2 (R07500, EC 2.5.1.115). Catalysed by homogentisate phytyltransferase / homogentisate geranylgeranyltransferase: symbB.v1.2.025201.t1 (v1.2.025201.t1).
Geranylgeranyl diphosphate + Homogentisate <=> 6-Geranylgeranyl-2-methylbenzene-1,4-diol. Geranylgeranyl diphosphate + Homogentisate <=> Diphosphate + 6-Geranylgeranyl-2-methylbenzene-1,4-diol + CO2 (R10708, EC 2.5.1.116). Catalysed by homogentisate phytyltransferase / homogentisate geranylgeranyltransferase: symbB.v1.2.025201.t1.
Acetyl-CoA <=> Acetoacetyl-CoA. 2 Acetyl-CoA <=> CoA + Acetoacetyl-CoA (R00238, EC 2.3.1.16, 2.3.1.9). Catalysed by acetyl-CoA C-acetyltransferase: symbB.v1.2.009319.t1 (v1.2.009319.t1); acetyl-CoA acyltransferase 1: symbB.v1.2.036595.t1, symbB.v1.2.036596.t1, symbB.v1.2.036597.t1.
Acetoacetyl-CoA + Acetyl-CoA <=> (S)-3-Hydroxy-3-methylglutaryl-CoA. (S)-3-Hydroxy-3-methylglutaryl-CoA + CoA <=> Acetyl-CoA + H2O + Acetoacetyl-CoA (R01978, EC 2.3.3.10). Catalysed by hydroxymethylglutaryl-CoA synthase: symbB.v1.2.022250.t3 (v1.2.022250.t3).
Isopentenyl phosphate <=> Isopentenyl diphosphate. ATP + Isopentenyl phosphate <=> ADP + Isopentenyl diphosphate (R10093, EC 2.7.4.26). Catalysed by isopentenyl phosphate kinase: symbB.v1.2.021279.t1 (v1.2.021279.t1).
N-(5'-Phospho-D-1'-ribulosylformimino)-5-amino-1-(5''-phospho-D-ribosyl)-4-imidazolecarboxamide <=> D-erythro-1-(Imidazol-4-yl)glycerol 3-phosphate. N-(5'-Phospho-D-1'-ribulosylformimino)-5-amino-1-(5''-phospho-D-ribosyl)-4-imidazolecarboxamide + L-Glutamine <=> D-erythro-1-(Imidazol-4-yl)glycerol 3-phosphate + 1-(5'-Phosphoribosyl)-5-amino-4-imidazolecarboxamide + L-Glutamate (R04558, EC 4.3.2.10). Catalysed by imidazole glycerol-phosphate synthase: symbB.v1.2.010568.t1 (v1.2.010568.t1).
D-erythro-1-(Imidazol-4-yl)glycerol 3-phosphate <=> 3-(Imidazol-4-yl)-2-oxopropyl phosphate. D-erythro-1-(Imidazol-4-yl)glycerol 3-phosphate <=> 3-(Imidazol-4-yl)-2-oxopropyl phosphate + H2O (R03457, EC 4.2.1.19). Catalysed by imidazoleglycerol-phosphate dehydratase: symbB.v1.2.030446.t1 (v1.2.030446.t1).
L-Histidinol <=> L-Histidinal. L-Histidinol + NAD+ <=> L-Histidinal + NADH + H+ (R03012, EC 1.1.1.23). Catalysed by histidinol dehydrogenase: symbB.v1.2.004318.t1 (v1.2.004318.t1).
L-Histidinal <=> L-Histidine. L-Histidinal + H2O + NAD+ <=> L-Histidine + NADH + H+ (R01163, EC 1.1.1.23). Catalysed by histidinol dehydrogenase: symbB.v1.2.004318.t1.
2-Phosphoglycolate <=> Glycolate. 2-Phosphoglycolate + H2O <=> Glycolate + Orthophosphate (R01334, EC 3.1.3.18). Catalysed by phosphoglycolate phosphatase: symbB.v1.2.022451.t1 (v1.2.022451.t1), symbB.v1.2.029328.t1 (v1.2.029328.t1).
Glycine <=> L-Serine. 5,10-Methylenetetrahydrofolate + Glycine + H2O <=> Tetrahydrofolate + L-Serine (R00945, EC 2.1.2.1). Catalysed by glycine hydroxymethyltransferase: symbB.v1.2.005735.t1 (v1.2.005735.t1), symbB.v1.2.008077.t1 (v1.2.008077.t1), symbB.v1.2.018420.t1 (v1.2.018420.t1), symbB.v1.2.021524.t1 (v1.2.021524.t1), symbB.v1.2.022141.t1 (v1.2.022141.t1), symbB.v1.2.036311.t1 (v1.2.036311.t1).
D-Glycerate <=> 3-Phospho-D-glycerate. ATP + D-Glycerate <=> ADP + 3-Phospho-D-glycerate (R01514, EC 2.7.1.31). Catalysed by D-glycerate 3-kinase: symbB.v1.2.014985.t1 (v1.2.014985.t1).
Glycine <=> Ammonia. Glycine + Tetrahydrofolate + NAD+ <=> 5,10-Methylenetetrahydrofolate + Ammonia + CO2 + NADH + H+ (R01221, EC 1.4.1.27). Catalysed by glycine cleavage system P protein (glycine dehydrogenase): symbB.v1.2.006108.t1 (v1.2.006108.t1), symbB.v1.2.006108.t2 (v1.2.006108.t2), symbB.v1.2.006108.t3 (v1.2.006108.t3), symbB.v1.2.006108.t4 (v1.2.006108.t4); dihydrolipoyl dehydrogenase: symbB.v1.2.021712.t1 (v1.2.021712.t1), symbB.v1.2.021712.t2 (v1.2.021712.t2); glycine cleavage system T protein (aminomethyltransferase): symbB.v1.2.008513.t1 (v1.2.008513.t1).
5-Amino-6-(1-D-ribitylamino)uracil + L-3,4-Dihydroxybutan-2-one 4-phosphate <=> 6,7-Dimethyl-8-(D-ribityl)lumazine. 5-Amino-6-(1-D-ribitylamino)uracil + L-3,4-Dihydroxybutan-2-one 4-phosphate <=> 6,7-Dimethyl-8-(D-ribityl)lumazine + 2 H2O + Orthophosphate (R04457, EC 2.5.1.78). Catalysed by 6,7-dimethyl-8-ribityllumazine synthase: symbB.v1.2.009343.t1 (v1.2.009343.t1).
FMN <=> FAD. ATP + FMN <=> Diphosphate + FAD (R00161, EC 2.7.7.2). Catalysed by FAD synthetase: symbB.v1.2.002625.t1 (v1.2.002625.t1).
5-Methoxy-2-methyl-3-(all-trans-polyprenyl)benzene-1,4-diol <=> 3-Demethylubiquinol. 5-Methoxy-2-methyl-3-(all-trans-polyprenyl)benzene-1,4-diol + Reduced acceptor + Oxygen <=> 3-Demethylubiquinol + Acceptor + H2O (R12067, EC 1.14.99.60). Catalysed by 3-demethoxyubiquinol 3-hydroxylase: symbB.v1.2.018459.t1 (v1.2.018459.t1).
L-Methionine <=> S-Adenosyl-L-methionine. Orthophosphate + Diphosphate + S-Adenosyl-L-methionine <=> ATP + L-Methionine + H2O (R00177, EC 2.5.1.6). Catalysed by S-adenosylmethionine synthetase: symbB.v1.2.000238.t1 (v1.2.000238.t1), symbB.v1.2.006064.t1 (v1.2.006064.t1), symbB.v1.2.032756.t1 (v1.2.032756.t1).
Phosphoenolpyruvate + D-Erythrose 4-phosphate <=> 2-Dehydro-3-deoxy-D-arabino-heptonate 7-phosphate. Phosphoenolpyruvate + D-Erythrose 4-phosphate + H2O <=> 2-Dehydro-3-deoxy-D-arabino-heptonate 7-phosphate + Orthophosphate (R01826, EC 2.5.1.54). Catalysed by 3-deoxy-7-phosphoheptulonate synthase: symbB.v1.2.003103.t1 (v1.2.003103.t1), symbB.v1.2.020171.t1 (v1.2.020171.t1).
Shikimate 3-phosphate <=> 5-O-(1-Carboxyvinyl)-3-phosphoshikimate. Phosphoenolpyruvate + Shikimate 3-phosphate <=> Orthophosphate + 5-O-(1-Carboxyvinyl)-3-phosphoshikimate (R03460, EC 2.5.1.19). Catalysed by 3-phosphoshikimate 1-carboxyvinyltransferase: symbB.v1.2.039368.t1 (v1.2.039368.t1).
5-O-(1-Carboxyvinyl)-3-phosphoshikimate <=> Chorismate. 5-O-(1-Carboxyvinyl)-3-phosphoshikimate <=> Chorismate + Orthophosphate (R01714, EC 4.2.3.5). Catalysed by chorismate synthase: symbB.v1.2.021308.t1 (v1.2.021308.t1).
